A KEGG organism pathway
Organism: Curtobacterium sp. SGAir0471 (Prokaryotes > Bacteria > Actinomycetota > Curtobacterium)
Derived from the reference map by orthology, which does not show that the pathway is active here.

## Genes
* C1N91_14195: 5-formyltetrahydrofolate cyclo-ligase [K01934; EC 6.3.3.2]
* C1N91_05250: dihydrofolate reductase [K00287; EC 1.5.1.3]
* C1N91_14725: serine hydroxymethyltransferase [K00600; EC 2.1.2.1]
* C1N91_05245: thymidylate synthase [K00560; EC 2.1.1.45]

The pathway described above: Folate transport and metabolism - Curtobacterium sp. SGAir0471
KEGG pathway cug04981
Class: Organismal Systems > Digestive system
